One subsystem of Gut microbiome atlas model msp_0934, a genome-scale metabolic model of Bacteroides salanitronis (metagenomic species pangenome msp_0934): 7 reactions.
The model file names no subsystems; reactions are grouped by the subsystem or pathway that their identifiers have in BiGG, VMH, KEGG or MetaCyc, so a group may be only a fragment of its pathway.

- ATP + Pyridoxal → ADP + Pyridoxal phosphate in the cytosol. ATP:pyridoxal 5'-phosphotransferase (EC 2.7.1.35), no gene assigned.
- NADPH + H+ + Pyridoxal → NADP + Pyridoxol in the cytosol. Pyridoxine:NADP+ 4-oxidoreductase (EC 1.1.1.65), no gene assigned.
- ATP + Pyridoxol → ADP + Pyridoxine phosphate in the cytosol. ATP:pyridoxal 5'-phosphotransferase (EC 2.7.1.35), no gene assigned.
- ATP + PM → ADP + Pyridoxamine phosphate in the cytosol. ATP:pyridoxal 5'-phosphotransferase (EC 2.7.1.35), no gene assigned.
- 2-Oxoglutarate + 4-(Phosphonooxy)-threonine ⇌ L-Glutamate + 2-Oxo-3-hydroxy-4-phosphobutanoate in the cytosol. O-Phospho-4-hydroxy-L-threonine:2-oxoglutarate aminotransferase (EC 2.6.1.52), no gene assigned.
- NAD + 4-(Phosphonooxy)-threonine ⇌ NADH + H+ + 2-Amino-3-oxo-4-phosphonooxybutyrate in the cytosol. NAD-dependent threonine 4-phosphate dehydrogenase (EC 1.1.1.262), no gene assigned.
- H+ + 2-Amino-3-oxo-4-phosphonooxybutyrate → CO2 + 3-Amino-2-oxopropyl phosphate in the cytosol. rxn05116, no gene assigned.

Subsystem: Vitamin B6 metabolism